One subsystem of SRR9219898.asm1 (Gibbons-Lab/2021_microbiome_course_data), a genome-scale metabolic model of an organism or community that the file does not name: 10 reactions and 1 gene.
The model file names no subsystems; reactions are grouped by the subsystem or pathway that their identifiers have in BiGG, VMH, KEGG or MetaCyc, so a group may be only a fragment of its pathway.

1. Toluene monooxygenase  pWW0, EC 1.14.13.-
   H+ + NADH + O2 + P-methyltoluene => 4-methylbenzyl alcohol + H2O + NAD+  (cytosol)

2. Benzyl alcohol dehydrogenase, EC 1.1.1.21, 1.1.1.90
   4-methylbenzyl alcohol + NAD+ => P-methylbenzaldehyde + H+ + NADH  (cytosol)

3. Benzaldehyde dehydrogenase, EC 1.2.1.28, 1.2.1.3, 1.2.1.7
   P-methylbenzaldehyde + H2O + NAD+ => 2 H+ + NADH + P-toluate  (cytosol)

4. Benzoate 1 2 dioxygenase, EC 1.14.12.-, 1.14.12.10
   H+ + NADH + O2 + P-toluate => Cis-1,2-Dihydroxy-4-methylcyclohexa-3,5-diene-1-carboxylate + NAD+  (cytosol)

5. 1 2 dihydrodihydroxybenzoate dehydrogenase, EC 1.3.1.67
   Cis-1,2-Dihydroxy-4-methylcyclohexa-3,5-diene-1-carboxylate + NAD+ => 4-Methylcatechol + CO2 + NADH  (cytosol)

6. Catechol 2 3 dioxygenase, EC 1.13.11.2
   4-Methylcatechol + O2 => H+ + 2-Hydroxy-5-methyl-cis,cis-muconic semialdehyde  (cytosol)

7. 2 hydroxymuconic semi aldehyde  p xylene, EC 3.7.1.9
   H2O + 2-Hydroxy-5-methyl-cis,cis-muconic semialdehyde => 2-Hydroxy-cis-hex-2,4-dienoate + Formate + H+  (cytosol)

8. 2 oxopent 4 enoate hydratase p xylene, EC 4.2.1.132, 4.2.1.80
   2-Hydroxy-cis-hex-2,4-dienoate + H2O => 4-Hydroxy-2-oxohexanoic acid  (cytosol)

9. 4-hydroxy-2-oxopentanoate aldolase(p-xylene), EC 4.1.2.n4, 4.1.3.39, 4.1.3.43
   4-Hydroxy-2-oxohexanoic acid => Propanal + Pyruvate  (cytosol)
   Genes: k141_87_17

10. Toluene monooxygenase  pWW0, EC 1.14.13, 1.14.13.
   H+ + NADH + O2 + Toluene => Benzyl alcohol + H2O + NAD+  (cytosol)

Subsystem: Aromatic Compounds Degradation, Toluene Pathway